Path2Models BMID000000142562: genome-scale metabolic model of Mycoplasma genitalium M6282
Generated automatically from KEGG and MetaCyc with the SuBliMinaL Toolbox for the Path2Models project (PMID 24180668). The file also holds 312 placeholder transport steps without genes, one for each metabolite, which are not listed.

The model has 180 reactions, 568 metabolites and 98 genes. Metabolites by compartment: intracellular 269, extracellular 266, biomass 33.
The model assigns no subsystems; reactions are grouped by the KEGG pathway of their KEGG reaction, so a group may be only a fragment of its pathway. Arrows are two-way because the pipeline did not curate directions.

Subsystems (reactions, genes):
- Purine metabolism: 34, 21
- Glycolysis / Gluconeogenesis: 23, 14
- Pyrimidine metabolism: 22, 23
- Aminoacyl-tRNA biosynthesis: 22, 22
- One carbon pool by folate: 15, 6
- Pyruvate metabolism: 13, 6
- Pentose phosphate pathway: 12, 8
- Methane metabolism: 11, 10
- Carbon fixation in photosynthetic organisms: 11, 8
- Nicotinate and nicotinamide metabolism: 8, 4
- Fructose and mannose metabolism: 7, 4
- Glycerophospholipid metabolism: 7, 8
- Galactose metabolism: 6, 3
- Folate biosynthesis: 6, 1
- Citrate cycle (TCA cycle): 5, 3
- Amino sugar and nucleotide sugar metabolism: 5, 4
- Selenocompound metabolism: 5, 3
- Carbon fixation pathways in prokaryotes: 5, 6
- Glycine, serine and threonine metabolism: 4, 2
- Starch and sucrose metabolism: 4, 3
- Glycerolipid metabolism: 4, 4
- Riboflavin metabolism: 3, 1
- Pentose and glucuronate interconversions: 2, 2
- Glyoxylate and dicarboxylate metabolism: 2, 1
- Cysteine and methionine metabolism: 2, 2
- Glutathione metabolism: 2, 1
- Propanoate metabolism: 2, 2
- Thiamine metabolism: 2, 2
- Pantothenate and CoA biosynthesis: 2, 2
- Lipoic acid metabolism: 2, 1
- Reactions with no subsystem: 2, 3
- Butanoate metabolism: 2, 3
- Inositol phosphate metabolism: 1, 1
- Cyanoamino acid metabolism: 1, 1
- Taurine and hypotaurine metabolism: 1, 1
- Porphyrin and chlorophyll metabolism: 1, 1
- Terpenoid backbone biosynthesis: 1, 1
- Valine, leucine and isoleucine degradation: 1, 3
- Biosynthesis of ansamycins: 1, 1

Biomass reaction BIOMASS_REACTION: glycine + L-tyrosine zwitterion + L-aspartate(1-) + L-lysinium(1+) + L-threonine zwitterion + L-isoleucine zwitterion + L-leucine zwitterion + L-valine zwitterion + L-argininium(1+) + L-asparagine zwitterion + glutamate(1-) + L-glutamine zwitterion + L-proline + L-histidine zwitterion + L-alanine zwitterion + L-serine + L-cysteine zwitterion + L-methionine zwitterion + L-phenylalanine + L-tryptophan zwitterion + AMP + GMP(3-) + CMP + UMP(2-) + dAMP + dGMP(2-) + dCMP(2-) + dTMP + glycogen + ATP => ADP + phosphate + biomass